Cysteine Metabolism in an organism or community that the file does not name
Subsystem of SRR9222373.asm1 (Gibbons-Lab/2021_microbiome_course_data), a genome-scale metabolic model of an organism or community that the file does not name. It holds 12 reactions and 9 genes.
The model file names no subsystems; reactions are grouped by the subsystem or pathway that their identifiers have in BiGG, VMH, KEGG or MetaCyc, so a group may be only a fragment of its pathway.

- 3-Sulfino-L-alanine + 2-Oxoglutarate + H+ <-> 3-Sulfinopyruvate + L-Glutamate in the cytosol. 3-sulfino-alanine transaminase (irreversible) (EC 2.6.1.1), encoded by k141_47_132 or k141_47_357. MetaNetX MNXR94980.
- Cys Gly + H2O -> L-Cysteine + Glycine in the cytosol. Alanyl aminopeptidase (cys-gly) (EC 3.4.11.1, 3.4.11.2, 3.4.11.23, 3.4.13.-, 3.4.13.18), encoded by k141_27_7 or k141_47_316 or k141_47_529 or (k141_27_136 and k141_47_529). Rhea 28783, 28784; KEGG R00899; MetaNetX MNXR95828.
- L-Cysteine <-> L-Alanine + Sulfur in the cytosol. Cysteine desulfurase, encoded by k141_27_7. MetaNetX MNXR138195.
- 2-Oxoglutarate + L-Cysteine -> L-Glutamate + Mercaptopyruvate in the cytosol. Cysteine transaminase (EC 2.6.1.1, 2.6.1.3), encoded by k141_47_132 or k141_47_357. Rhea 17441, 17442; KEGG R00895, R00896; MetaNetX MNXR96990.
- 3-Sulfino-L-alanine + 2-Oxoglutarate + H+ -> 3-Sulfinopyruvate + L-Glutamate in the cytosol. ASPA2, encoded by k141_47_357.
- Acetyl-CoA + L-Serine <-> O-Acetyl-L-serine + CoA in the cytosol. Serine O-acetyltransferase (EC 2.3.1.30), encoded by k141_27_319. Rhea 24560, 24561; KEGG R00586; MetaNetX MNXR104275.
- O-Acetyl-L-serine + Reduced thioredoxin + Thiosulfate -> Acetate + L-Cysteine + H+ + Sulfite + Oxidized thioredoxin in the cytosol. Cysteine synthase  Thiosulfate (EC 2.5.1.47, 2.5.1.49, 4.2.99.8), encoded by k141_27_5. KEGG R04859; MetaNetX MNXR95636.
- 5 H+ + 3 NADPH + Sulfite -> 3 H2O + Hydrogen sulfide + 3 NADP+ in the cytosol. Sulfite reductase (NADPH2) (EC 1.8.1.2), encoded by k141_27_257. Rhea 13801, 13802; KEGG R00858; MetaNetX MNXR104650.
- O-Acetyl-L-serine + Hydrogen sulfide -> Acetate + L-Cysteine + H+ in the cytosol. Cysteine synthase (EC 2.5.1.47, 2.5.1.65), encoded by k141_27_5. Rhea 14829, 14830; KEGG R00897; MetaNetX MNXR97007.
- O-Acetyl-L-serine + Hydrogen sulfide -> Acetate + L-Cysteine + H+ in the cytosol. Cysteine synthase (EC 2.5.1.47, 2.5.1.65), encoded by k141_27_5. Rhea 14829, 14830; KEGG R00897; MetaNetX MNXR97007.
- O-Acetyl-L-serine + Thiosulfate -> Acetate + S-Sulfo-L-cysteine in the cytosol. O-acetyl-L-serine sulfhydrylase (EC 2.5.1.47), encoded by k141_27_5. Rhea 30891, 30892; KEGG R03132; MetaNetX MNXR95415.
- 2 Reduced glutathione + S-Sulfo-L-cysteine -> L-Cysteine + Oxidized glutathione + H+ + Sulfite in the cytosol. S-sulfo-L-cysteine sulfite lyase, no gene assigned. MetaNetX MNXR104299.